Pathway: Purine metabolism - Selenomonas sp. oral taxon 478
KEGG pathway sele00230
Organism: Selenomonas sp. oral taxon 478 (Prokaryotes > Bacteria > other Bacillota > Selenomonas)
Projected from a reference pathway through KEGG orthologs, so not all of it need apply to this organism.
Class: Metabolism > Nucleotide metabolism

[Guanine ribonucleotide biosynthesis, IMP => GDP,GTP (module M00050, complete in this genome)]
1. IMP => Xanthosine 5'-phosphate. IMP + NAD+ + H2O <=> Xanthosine 5'-phosphate + NADH + H+ (R01130, EC 1.1.1.205). Catalysed by IMP dehydrogenase: ADJ74_10565.
2. Xanthosine 5'-phosphate => GMP. ATP + Xanthosine 5'-phosphate + Ammonia <=> AMP + Diphosphate + GMP (R01230, EC 6.3.5.2). Catalysed by GMP synthase (glutamine-hydrolysing): ADJ74_00105. Alternatively: ATP + Xanthosine 5'-phosphate + L-Glutamine + H2O <=> AMP + Diphosphate + GMP + L-Glutamate (R01231, EC 6.3.5.2). Catalysed by GMP synthase (glutamine-hydrolysing): ADJ74_00105.
3. GMP <=> GDP. ATP + GMP <=> ADP + GDP (R00332, EC 2.7.4.8). Catalysed by guanylate kinase: ADJ74_06410.
4. GDP <=> GTP. ATP + GDP <=> ADP + GTP (R00330, EC 2.7.4.6). Catalysed by nucleoside-diphosphate kinase: ADJ74_06360.

[Adenine ribonucleotide biosynthesis, IMP => ADP,ATP (module M00049, complete in this genome)]
1. IMP => N6-(1,2-Dicarboxyethyl)-AMP. GTP + IMP + L-Aspartate <=> GDP + Orthophosphate + N6-(1,2-Dicarboxyethyl)-AMP (R01135, EC 6.3.4.4). Catalysed by adenylosuccinate synthase: ADJ74_03205.
2. N6-(1,2-Dicarboxyethyl)-AMP => AMP. N6-(1,2-Dicarboxyethyl)-AMP <=> Fumarate + AMP (R01083, EC 4.3.2.2). Catalysed by adenylosuccinate lyase: ADJ74_03200.
3. AMP <=> ADP. ATP + AMP <=> 2 ADP (R00127, EC 2.7.4.3). Catalysed by adenylate kinase: ADJ74_02280.
4. ADP <=> ATP. ATP + NDP <=> ADP + Nucleoside triphosphate (R00331, EC 2.7.4.6). Catalysed by nucleoside-diphosphate kinase: ADJ74_06360.

[De novo purine biosynthesis, PRPP + glutamine => IMP (module M00048, partly present)]
1. 5-Phospho-alpha-D-ribose 1-diphosphate + L-Glutamine => 5-Phosphoribosylamine. 5-Phosphoribosylamine + Diphosphate + L-Glutamate <=> L-Glutamine + 5-Phospho-alpha-D-ribose 1-diphosphate + H2O (R01072, EC 2.4.2.14). Catalysed by amidophosphoribosyltransferase: ADJ74_00155.
2. 5-Phosphoribosylamine => 5'-Phosphoribosylglycinamide. ATP + 5-Phosphoribosylamine + Glycine <=> ADP + Orthophosphate + 5'-Phosphoribosylglycinamide (R04144, EC 6.3.4.13). Catalysed by phosphoribosylamine---glycine ligase: ADJ74_00135.
3. 5'-Phosphoribosylglycinamide => 5'-Phosphoribosyl-N-formylglycinamide. 10-Formyltetrahydrofolate + 5'-Phosphoribosylglycinamide <=> Tetrahydrofolate + 5'-Phosphoribosyl-N-formylglycinamide (R04325, EC 2.1.2.2). Catalysed by phosphoribosylglycinamide formyltransferase 1: ADJ74_00145.
4. 5'-Phosphoribosyl-N-formylglycinamide => 2-(Formamido)-N1-(5'-phosphoribosyl)acetamidine. ATP + 5'-Phosphoribosyl-N-formylglycinamide + L-Glutamine + H2O <=> ADP + Orthophosphate + 2-(Formamido)-N1-(5'-phosphoribosyl)acetamidine + L-Glutamate (R04463, EC 6.3.5.3). Catalysed by phosphoribosylformylglycinamidine synthase: ADJ74_06760.
5. 2-(Formamido)-N1-(5'-phosphoribosyl)acetamidine => Aminoimidazole ribotide. ATP + 2-(Formamido)-N1-(5'-phosphoribosyl)acetamidine <=> ADP + Orthophosphate + Aminoimidazole ribotide (R04208, EC 6.3.3.1). Catalysed by phosphoribosylformylglycinamidine cyclo-ligase: ADJ74_00150.
6. Aminoimidazole ribotide => 5-Carboxyamino-1-(5-phospho-D-ribosyl)imidazole. Reaction R07404. No gene is listed for this step.
7. 5-Carboxyamino-1-(5-phospho-D-ribosyl)imidazole <=> 1-(5-Phospho-D-ribosyl)-5-amino-4-imidazolecarboxylate (R07405, EC 5.4.99.18). Catalysed by 5-(carboxyamino)imidazole ribonucleotide mutase: ADJ74_00165.
8. 1-(5-Phospho-D-ribosyl)-5-amino-4-imidazolecarboxylate <=> 1-(5'-Phosphoribosyl)-5-amino-4-(N-succinocarboxamide)-imidazole. ATP + 1-(5-Phospho-D-ribosyl)-5-amino-4-imidazolecarboxylate + L-Aspartate <=> ADP + Orthophosphate + 1-(5'-Phosphoribosyl)-5-amino-4-(N-succinocarboxamide)-imidazole (R04591, EC 6.3.2.6). Catalysed by phosphoribosylaminoimidazole-succinocarboxamide synthase: ADJ74_00160.
9. 1-(5'-Phosphoribosyl)-5-amino-4-(N-succinocarboxamide)-imidazole <=> 1-(5'-Phosphoribosyl)-5-amino-4-imidazolecarboxamide. 1-(5'-Phosphoribosyl)-5-amino-4-(N-succinocarboxamide)-imidazole <=> Fumarate + 1-(5'-Phosphoribosyl)-5-amino-4-imidazolecarboxamide (R04559, EC 4.3.2.2). Catalysed by adenylosuccinate lyase: ADJ74_03200.
10. 1-(5'-Phosphoribosyl)-5-amino-4-imidazolecarboxamide => 1-(5'-Phosphoribosyl)-5-formamido-4-imidazolecarboxamide. 10-Formyltetrahydrofolate + 1-(5'-Phosphoribosyl)-5-amino-4-imidazolecarboxamide <=> Tetrahydrofolate + 1-(5'-Phosphoribosyl)-5-formamido-4-imidazolecarboxamide (R04560, EC 2.1.2.3). Catalysed by phosphoribosylaminoimidazolecarboxamide formyltransferase / IMP cyclohydrolase: ADJ74_03865.
11. 1-(5'-Phosphoribosyl)-5-formamido-4-imidazolecarboxamide <=> IMP. IMP + H2O <=> 1-(5'-Phosphoribosyl)-5-formamido-4-imidazolecarboxamide (R01127, EC 3.5.4.10). Catalysed by phosphoribosylaminoimidazolecarboxamide formyltransferase / IMP cyclohydrolase: ADJ74_03865.

[Adenine ribonucleotide degradation, AMP => Urate (module M00958, partly present)]
1. AMP => IMP. Reaction R00181. No gene is listed for this step.
2. IMP => Inosine. IMP + H2O <=> Inosine + Orthophosphate (R01126, EC 3.1.3.5). Catalysed by 5'/3'-nucleotidase: ADJ74_09205.
3. From the substrate of step 1: AMP => Adenosine. AMP + H2O <=> Adenosine + Orthophosphate (R00183, EC 3.1.3.5). Catalysed by 5'/3'-nucleotidase: ADJ74_09205.
4. Adenosine => Inosine. Adenosine + H2O <=> Inosine + Ammonia (R01560, EC 3.5.4.4). Catalysed by purine-nucleoside/S-methyl-5'-thioadenosine phosphorylase / adenosine deaminase: ADJ74_07235.
5. Inosine <=> Hypoxanthine. Inosine + Orthophosphate <=> Hypoxanthine + alpha-D-Ribose 1-phosphate (R01863, EC 2.4.2.1). Catalysed by purine-nucleoside phosphorylase: ADJ74_01215, ADJ74_06715; purine-nucleoside/S-methyl-5'-thioadenosine phosphorylase / adenosine deaminase: ADJ74_07235.
6. Hypoxanthine => Xanthine. Reaction R01768 or R01769. No gene is listed for this step.
7. Xanthine => Urate. Reaction R02103 or R02107. No gene is listed for this step.

[Guanine ribonucleotide degradation, GMP => Urate (module M00959, partly present)]
1. GMP => Guanosine. GMP + H2O <=> Guanosine + Orthophosphate (R01227, EC 3.1.3.5). Catalysed by 5'/3'-nucleotidase: ADJ74_09205.
2. Guanosine <=> Guanine. Guanosine + Orthophosphate <=> Guanine + alpha-D-Ribose 1-phosphate (R02147, EC 2.4.2.1). Catalysed by purine-nucleoside phosphorylase: ADJ74_01215, ADJ74_06715; purine-nucleoside/S-methyl-5'-thioadenosine phosphorylase / adenosine deaminase: ADJ74_07235.
3. Guanine => Xanthine. Reaction R01676. No gene is listed for this step.
4. Xanthine => Urate. Reaction R02103 or R02107. No gene is listed for this step.

[Further reactions]
  D-Ribose 5-phosphate => 5-Phospho-alpha-D-ribose 1-diphosphate. ATP + D-Ribose 5-phosphate <=> AMP + 5-Phospho-alpha-D-ribose 1-diphosphate (R01049, EC 2.7.6.1). Catalysed by ribose-phosphate pyrophosphokinase: ADJ74_10350.
  Adenine => Hypoxanthine. Adenine + H2O <=> Hypoxanthine + Ammonia (R01244, EC 3.5.4.2). Catalysed by adenine deaminase: ADJ74_03985.
  Hypoxanthine => IMP. IMP + Diphosphate <=> Hypoxanthine + 5-Phospho-alpha-D-ribose 1-diphosphate (R01132, EC 2.4.2.8). Catalysed by hypoxanthine phosphoribosyltransferase: ADJ74_07870.
  Adenine <=> Deoxyadenosine. Deoxyadenosine + Orthophosphate <=> Adenine + 2-Deoxy-D-ribose 1-phosphate (R02557, EC 2.4.2.1). Catalysed by purine-nucleoside phosphorylase: ADJ74_01215, ADJ74_06715.
  dAMP <=> dADP. ATP + dAMP <=> ADP + dADP (R01547, EC 2.7.4.3). Catalysed by adenylate kinase: ADJ74_02280.
  dADP <=> dATP. ATP + dADP <=> ADP + dATP (R01137, EC 2.7.4.6). Catalysed by nucleoside-diphosphate kinase: ADJ74_06360.
  dAMP <=> Deoxyadenosine. dAMP + H2O <=> Deoxyadenosine + Orthophosphate (R02088, EC 3.1.3.5). Catalysed by 5'/3'-nucleotidase: ADJ74_09205.
  Deoxyinosine <=> Hypoxanthine. Deoxyinosine + Orthophosphate <=> Hypoxanthine + 2-Deoxy-D-ribose 1-phosphate (R02748, EC 2.4.2.1). Catalysed by purine-nucleoside phosphorylase: ADJ74_01215, ADJ74_06715.
  Adenosine <=> Adenine. Adenosine + Orthophosphate <=> Adenine + alpha-D-Ribose 1-phosphate (R01561, EC 2.4.2.1). Catalysed by purine-nucleoside phosphorylase: ADJ74_01215, ADJ74_06715; purine-nucleoside/S-methyl-5'-thioadenosine phosphorylase / adenosine deaminase: ADJ74_07235.
  Xanthine => Xanthosine 5'-phosphate. Xanthosine 5'-phosphate + Diphosphate <=> Xanthine + 5-Phospho-alpha-D-ribose 1-diphosphate (R02142, EC 2.4.2.8). Catalysed by hypoxanthine phosphoribosyltransferase: ADJ74_07870.
  Xanthosine 5'-phosphate => Xanthosine. Xanthosine 5'-phosphate + H2O <=> Xanthosine + Orthophosphate (R02719, EC 3.1.3.5). Catalysed by 5'/3'-nucleotidase: ADJ74_09205.
  Xanthosine <=> Xanthine. Xanthosine + Orthophosphate <=> Xanthine + alpha-D-Ribose 1-phosphate (R02297, EC 2.4.2.1). Catalysed by purine-nucleoside phosphorylase: ADJ74_01215, ADJ74_06715.
  P1,P4-Bis(5'-adenosyl)tetraphosphate => ADP. P1,P4-Bis(5'-adenosyl)tetraphosphate + H2O <=> 2 ADP (R00125, EC 3.6.1.41). Catalysed by bis(5'-nucleosyl)-tetraphosphatase (symmetrical): ADJ74_00190.
  ATP => dATP. ATP + Formate <=> dATP + CO2 + H2O (R11634, EC 1.1.98.6). Catalysed by ribonucleoside-triphosphate reductase (formate): ADJ74_04720.
  Guanine => GMP. GMP + Diphosphate <=> Guanine + 5-Phospho-alpha-D-ribose 1-diphosphate (R01229, EC 2.4.2.8). Catalysed by hypoxanthine phosphoribosyltransferase: ADJ74_07870.
  dGDP <=> dGTP. ATP + dGDP <=> ADP + dGTP (R01857, EC 2.7.4.6). Catalysed by nucleoside-diphosphate kinase: ADJ74_06360.
  dGTP => dGMP. dGTP + H2O <=> dGMP + Diphosphate (R01855, EC 3.6.1.-). Catalysed by XTP/dITP diphosphohydrolase: ADJ74_00835.
  dGMP <=> Deoxyguanosine. dGMP + H2O <=> Deoxyguanosine + Orthophosphate (R01968, EC 3.1.3.5). Catalysed by 5'/3'-nucleotidase: ADJ74_09205.
  dGMP <=> dGDP. ATP + dGMP <=> ADP + dGDP (R02090, EC 2.7.4.8). Catalysed by guanylate kinase: ADJ74_06410.
  N6-Succino-2-amino-2'-deoxyadenylate => dZMP. N6-Succino-2-amino-2'-deoxyadenylate <=> dZMP + Fumarate (R12851, EC 4.3.2.2). Catalysed by adenylosuccinate lyase: ADJ74_03200.
  dZMP => dZDP. dZMP + ATP <=> dZDP + ADP (R12852, EC 2.7.4.8). Catalysed by guanylate kinase: ADJ74_06410.
  dZDP => dZTP. dZDP + ATP <=> dZTP + ADP (R12853, EC 2.7.4.6). Catalysed by nucleoside-diphosphate kinase: ADJ74_06360.
  Deoxyguanosine <=> Guanine. Deoxyguanosine + Orthophosphate <=> Guanine + 2-Deoxy-D-ribose 1-phosphate (R01969, EC 2.4.2.1). Catalysed by purine-nucleoside phosphorylase: ADJ74_01215, ADJ74_06715.
  dGTP => Deoxyguanosine. dGTP + H2O <=> Deoxyguanosine + Triphosphate (R01856, EC 3.1.5.1). Catalysed by dGTPase: ADJ74_05360.
  GTP => Guanosine 3'-diphosphate 5'-triphosphate. ATP + GTP <=> AMP + Guanosine 3'-diphosphate 5'-triphosphate (R00429, EC 2.7.6.5). Catalysed by GTP diphosphokinase / guanosine-3',5'-bis(diphosphate) 3'-diphosphatase: ADJ74_10240.
  Guanosine 3'-diphosphate 5'-triphosphate <=> Guanosine 3',5'-bis(diphosphate). Guanosine 3'-diphosphate 5'-triphosphate + H2O <=> Guanosine 3',5'-bis(diphosphate) + Orthophosphate (R03409, EC 3.6.1.11, 3.6.1.40). Catalysed by exopolyphosphatase / guanosine-5'-triphosphate,3'-diphosphate pyrophosphatase: ADJ74_03750.
  Guanosine 3',5'-bis(diphosphate) <=> GDP. Guanosine 3',5'-bis(diphosphate) + H2O <=> GDP + Diphosphate (R00336, EC 3.1.7.2). Catalysed by GTP diphosphokinase / guanosine-3',5'-bis(diphosphate) 3'-diphosphatase: ADJ74_10240.
  GTP => dGTP. GTP + Formate <=> dGTP + CO2 + H2O (R11633, EC 1.1.98.6). Catalysed by ribonucleoside-triphosphate reductase (formate): ADJ74_04720.
  IDP <=> ITP. ATP + IDP <=> ADP + ITP (R00722, EC 2.7.4.6). Catalysed by nucleoside-diphosphate kinase: ADJ74_06360.
  ITP => IMP. ITP + H2O <=> IMP + Diphosphate (R00720, EC 3.6.1.66). Catalysed by XTP/dITP diphosphohydrolase: ADJ74_00835.
  ADP-ribose => D-Ribose 5-phosphate. ADP-ribose + H2O <=> AMP + D-Ribose 5-phosphate (R01054, EC 3.6.1.13, 3.6.1.-). Catalysed by ADP-ribose diphosphatase: ADJ74_10035.
  alpha-D-Ribose 1-phosphate <=> D-Ribose 5-phosphate (R01057, EC 5.4.2.7). Catalysed by phosphopentomutase: ADJ74_01210.
  XTP => Xanthosine 5'-phosphate. XTP + H2O <=> Xanthosine 5'-phosphate + Diphosphate (R02720, EC 3.6.1.66). Catalysed by XTP/dITP diphosphohydrolase: ADJ74_00835.
  dIDP <=> dITP. ATP + dIDP <=> ADP + dITP (R03530, EC 2.7.4.6). Catalysed by nucleoside-diphosphate kinase: ADJ74_06360.
  dITP => 2'-Deoxyinosine 5'-phosphate. dITP + H2O <=> 2'-Deoxyinosine 5'-phosphate + Diphosphate (R03531, EC 3.6.1.66). Catalysed by XTP/dITP diphosphohydrolase: ADJ74_00835.
  2',3'-Cyclic AMP => 3'-AMP. 2',3'-Cyclic AMP + H2O <=> 3'-AMP (R03537, EC 3.1.4.16). Catalysed by 2',3'-cyclic-nucleotide 2'-phosphodiesterase: ADJ74_01855.
  3'-AMP => Adenosine. 3'-AMP + H2O <=> Adenosine + Orthophosphate (R01562, EC 3.1.3.6). Catalysed by 5'/3'-nucleotidase: ADJ74_09205.
  2',3'-Cyclic GMP => Guanosine 3'-phosphate. 2',3'-Cyclic GMP + H2O <=> Guanosine 3'-phosphate (R05135, EC 3.1.4.16). Catalysed by 2',3'-cyclic-nucleotide 2'-phosphodiesterase: ADJ74_01855.
  Guanosine 3'-phosphate => Guanosine. Guanosine 3'-phosphate + H2O <=> Guanosine + Orthophosphate (R02148, EC 3.1.3.6). Catalysed by 5'/3'-nucleotidase: ADJ74_09205.

[Modules complete in this genome]
  Adenine ribonucleotide biosynthesis, IMP => ADP,ATP (M00049)
  Guanine ribonucleotide biosynthesis, IMP => GDP,GTP (M00050)
  PRPP biosynthesis, ribose-5P => PRPP (M00005)
